B_wexlerae (DriesClose/Validation-PaRMMoSaHN): molybdenum cofactor biosynthesis
Organism: an organism or community that the file does not name
3 reactions and 30 genes.

1. ATP phosphohydrolase (protein-secreting), EC 7.1.2.2, 3.6.3.14
   H2O + ATP => Phosphate + H+ + ADP  (cytosol)
   Genes: ((KMAKEL_06600 or KMAKEL_11590) and (KMAKEL_06610 or KMAKEL_09005 or KMAKEL_11580)) or KMAKEL_00360 or KMAKEL_00365 or KMAKEL_01785 or KMAKEL_03635 or KMAKEL_03825 or KMAKEL_05075 or KMAKEL_05205 or KMAKEL_10605 or KMAKEL_10610 or KMAKEL_11285 or KMAKEL_11385 or KMAKEL_12725 or KMAKEL_14050 or KMAKEL_14275 or KMAKEL_14280 or KMAKEL_17835 or KMAKEL_17840 or KMAKEL_17950 or KMAKEL_18135 or KMAKEL_18150 or KMAKEL_18790 or KMAKEL_18795 or KMAKEL_19670

2. ABC-type manganese permease complex, EC 3.6.3.35, 3.A.1.15.-, 7.2.2.c
   H2O [cytosol] + ATP [cytosol] + Mn2+ [extracellular space] => Phosphate [cytosol] + H+ [cytosol] + ADP [cytosol] + Mn2+ [cytosol]
   Genes: KMAKEL_16040 or KMAKEL_18135

3. ATP phosphohydrolase (molybdate-importing), EC 3.6.3.29, 3.A.1.8.-
   H2O [cytosol] + ATP [cytosol] + Molybdate [extracellular space] => Phosphate [cytosol] + H+ [cytosol] + ADP [cytosol] + Molybdate [cytosol]
   Genes: KMAKEL_06105 or KMAKEL_18135 or KMAKEL_18150

Genes: KMAKEL_06600, KMAKEL_11590, KMAKEL_06610, KMAKEL_09005, KMAKEL_11580, KMAKEL_00360, KMAKEL_00365, KMAKEL_01785, KMAKEL_03635, KMAKEL_03825, KMAKEL_05075, KMAKEL_05205, KMAKEL_10605, KMAKEL_10610, KMAKEL_11285, KMAKEL_11385, KMAKEL_12725, KMAKEL_14050, KMAKEL_14275, KMAKEL_14280, KMAKEL_17835, KMAKEL_17840, KMAKEL_17950, KMAKEL_18135, KMAKEL_18150, KMAKEL_18790, KMAKEL_18795, KMAKEL_19670, KMAKEL_16040, KMAKEL_06105